AGORA2 Klebsiella pneumoniae UHKPC24: Vitamin B6 metabolism
Organism: Klebsiella pneumoniae UHKPC24
14 reactions and 19 genes.
Reactions are grouped by the subsystem they have in other AGORA2 strains.

- D-Erythrose 4-phosphate + H2O + NAD+ ⇌ 4-Phospho-D-erythronate + 2 H+ + NADH in the cytoplasm. Erythrose 4-phosphate dehydrogenase (EC 1.2.1.72), encoded by HK35_RS03410 or HK35_RS18635 or HK35_RS05415.
- 4-Phospho-D-erythronate + NAD+ ⇌ H+ + NADH + 2-Oxo-3-hydroxy-4-phosphobutanoate in the cytoplasm. Erythronate 4-phosphate (4per) dehydrogenase (EC 1.1.1.290), encoded by HK35_RS15440 or WP_002913228.1.
- L-glutamate + 2-Oxo-3-hydroxy-4-phosphobutanoate ⇌ 2-Oxoglutarate + O-Phospho-4-hydroxy-L-threonine in the cytoplasm. O-Phospho-4-hydroxy-L-threonine:2-oxoglutarate aminotransferase (EC 2.6.1.52), encoded by HK35_RS10760.
- H2O + O-Phospho-4-hydroxy-L-threonine → 4-Hydroxy-L-threonine + phosphate in the cytoplasm. 4-Hydroxy-L-threonine synthase (EC 4.2.3.1), encoded by HK35_RS12565 or WP_002887863.1.
- NAD+ + O-Phospho-4-hydroxy-L-threonine ⇌ 2-Amino-3-oxo-4-phosphonooxybutyrate + H+ + NADH in the cytoplasm. NAD-dependent threonine 4-phosphate dehydrogenase (EC 1.1.1.262), encoded by WP_004151623.1 or HK35_RS23000 or HK35_RS12800 or WP_004151623.1 or HK35_RS12800 or HK35_RS23000.
- 2-Amino-3-oxo-4-phosphonooxybutyrate + H+ → 3-Amino-2-oxopropyl phosphate + CO2 in the cytoplasm. 4-hydroxythreonine-4-phosphate dehydrogenase (EC 1.1.1.262), encoded by WP_004151623.1 or HK35_RS23000 or HK35_RS12800.
- 3-Amino-2-oxopropyl phosphate + 1-deoxy-D-xylulose 5-phosphate → 2 H2O + H+ + Pyridoxine 5-phosphate + phosphate in the cytoplasm. pyridoxine 5-phosphate synthase (EC 2.6.99.2), encoded by HK35_RS22270 or WP_002914059.1.
- O2 + Pyridoxine 5-phosphate → Hydrogen peroxide + Pyridoxal 5-phosphate in the cytoplasm. Pyridoxine 5-Phosphate Oxidase (EC 1.4.3.5), encoded by HK35_RS10675.
- NAD+ + Pyridoxine 5-phosphate → H+ + NADH + Pyridoxal 5-phosphate in the cytoplasm. pyridoxine 5-phosphate oxidase (anaerboic (EC 1.4.3.5), no gene assigned.
- NAD+ + O-Phospho-4-hydroxy-L-threonine ⇌ 3-Amino-2-oxopropyl phosphate + CO2 + NADH in the cytoplasm. 4-(phosphonooxy)threonine:NAD oxidoreductase, encoded by WP_004151623.1 or HK35_RS23000 or HK35_RS12800.
- ATP + Pyridoxamine → ADP + H+ + Pyridoxamine 5-phosphate in the cytoplasm. Pyridoxamine Kinase (EC 2.7.1.35), encoded by HK35_RS10685 or WP_002907739.1 or HK35_RS22880 or WP_002887853.1 or HK35_RS12560.
- H2O + O2 + Pyridoxamine 5-phosphate → Hydrogen peroxide + Ammonium + Pyridoxal 5-phosphate in the cytoplasm. Pyridoxamine 5-Phosphate Oxidase (EC 1.4.3.5), encoded by HK35_RS10675.
- ATP + Pyridoxal → ADP + H+ + Pyridoxal 5-phosphate in the cytoplasm. Pyridoxal Kinase (EC 2.7.1.35), encoded by HK35_RS10685 or WP_002907739.1 or HK35_RS22880 or HK35_RS12560 or WP_002887853.1.
- ATP + Pyridoxine → ADP + H+ + Pyridoxine 5-phosphate in the cytoplasm. Pyridoxine Kinase (EC 2.7.1.35), encoded by HK35_RS10685 or WP_002907739.1 or HK35_RS22880 or WP_002887853.1 or HK35_RS12560.

Genes: HK35_RS12565, WP_002887863.1, WP_004151623.1, HK35_RS23000, HK35_RS12800, HK35_RS03410, HK35_RS18635, HK35_RS05415, HK35_RS10760, HK35_RS10675, HK35_RS22270, WP_002914059.1, HK35_RS15440, WP_002913228.1, HK35_RS10685, WP_002907739.1, HK35_RS22880, WP_002887853.1, HK35_RS12560